Glycine, serine, alanine, and threonine metabolism in Escherichia coli APEC O78
Subsystem of AGORA2 Escherichia coli APEC O78, a genome-scale metabolic model of Escherichia coli APEC O78, version 2.01. It holds 22 reactions and 38 genes.

1. Aminoacetone:Oxygen Oxidoreductase (Deaminating) (Flavin-Containing) (AACTOOR), EC 1.4.3.21, 1.4.3.4, 1.4.3.6
   ammonioacetone + Water + O2 => Hydrogen peroxide + methylglyoxal + Ammonium  (cytosol)
   Genes: APECO78_RS11130

2. aspartate kinase, irreversible (ASPKi)
   L-aspartate + ATP => 4-Phospho-L-aspartate + ADP  (cytosol)
   Genes: 1274814.3.188.peg or 1274814.3.709.peg or 1274814.3.95.peg

3. aspartate-semialdehyde dehydrogenase (ASAD), EC 1.2.1.11
   L-Aspartate 4-semialdehyde + Nicotinamide adenine dinucleotide phosphate + hydrogenphosphate <=> 4-Phospho-L-aspartate + proton + Nicotinamide adenine dinucleotide phosphate - reduced  (cytosol)
   Genes: 1274814.3.3157_2.peg or 1274814.3.4291_2.peg

4. choline dehydrogenase (CHOLD), EC 1.1.1.-, 1.1.1.1
   Choline + Nicotinamide adenine dinucleotide => betaine aldehyde + proton + Nicotinamide adenine dinucleotide - reduced  (cytosol)
   Genes: APECO78_RS05270 or (WP_000855625.1 or WP_000737352.1 or APECO78_RS11570 or APECO78_RS02390 or APECO78_RS10495 or APECO78_RS05340 or APECO78_RS22625)

5. betaine-aldehyde dehydrogenase (BETALDHx), EC 1.2.1.8
   betaine aldehyde + Water + Nicotinamide adenine dinucleotide => glycine betaine + 2 proton + Nicotinamide adenine dinucleotide - reduced  (cytosol)
   Genes: APECO78_RS05275

6. betaine-aldehyde dehydrogenase (BETALDHy), EC 1.2.1.8
   betaine aldehyde + Water + Nicotinamide adenine dinucleotide phosphate => glycine betaine + 2 proton + Nicotinamide adenine dinucleotide phosphate - reduced  (cytosol)
   Genes: APECO78_RS05275

7. homoserine dehydrogenase (NADH) (HSDx), EC 1.1.1.3
   L-homoserine + Nicotinamide adenine dinucleotide <=> L-Aspartate 4-semialdehyde + proton + Nicotinamide adenine dinucleotide - reduced  (cytosol)
   Genes: 1274814.3.709_1.peg or 1274814.3.95_1.peg

8. homoserine dehydrogenase (NADPH) (HSDy), EC 1.1.1.3
   L-homoserine + Nicotinamide adenine dinucleotide phosphate <=> L-Aspartate 4-semialdehyde + proton + Nicotinamide adenine dinucleotide phosphate - reduced  (cytosol)
   Genes: 1274814.3.709.peg or 1274814.3.95.peg

9. homoserine kinase (HSK), EC 2.7.1.39
   ATP + L-homoserine => ADP + proton + O-phosphonato-L-homoserine(2-)  (cytosol)
   Genes: 1274814.3.710_6.peg

10. Threonine Synthase (THRS), EC 4.2.3.1
   Water + O-phosphonato-L-homoserine(2-) => hydrogenphosphate + L-threonine  (cytosol)
   Genes: 1274814.3.711.peg

11. Threonine aldolase (THRAi)
   L-threonine => Acetaldehyde + Glycine  (cytosol)
   Genes: 1274814.3.1663.peg

12. glycine-cleavage complex (GCCa), EC 1.4.4.2
   Glycine + proton + Lipoylprotein => S-Aminomethyldihydrolipoylprotein + Carbon dioxide  (cytosol)
   Genes: APECO78_RS18990

13. glycine cleavage complex (GCCb), EC 2.1.2.10
   S-Aminomethyldihydrolipoylprotein + 5,6,7,8-Tetrahydrofolate => Dihydrolipolprotein + 5,10-Methylenetetrahydrofolate + Ammonium  (cytosol)
   Genes: (APECO78_RS19000 and APECO78_RS18995) or (APECO78_RS16900 or WP_001028614.1)

14. glycine-cleavage complex (GCCc), EC 1.8.1.4
   Dihydrolipolprotein + Nicotinamide adenine dinucleotide => proton + Lipoylprotein + Nicotinamide adenine dinucleotide - reduced  (cytosol)
   Genes: APECO78_RS04165 or (APECO78_RS18990 and APECO78_RS18995) or unknown genes and APECO78_RS18995)

15. Glycine Hydroxymethyltransferase, Reversible (GHMT2r), EC 2.1.2.1
   L-serine + 5,6,7,8-Tetrahydrofolate <=> Glycine + Water + 5,10-Methylenetetrahydrofolate  (cytosol)
   Genes: 1274814.3.3379.peg

16. glycine C-acetyltransferase (GLYAT), EC 2.3.1.29
   Acetyl-CoA + Glycine <=> L-2-amino-3-oxobutanoic acid + Coenzyme A  (cytosol)
   Genes: 1274814.3.3822_5.peg or 1274814.3.4494_4.peg

17. L-threonine dehydrogenase (THRD), EC 1.1.1.103
   Nicotinamide adenine dinucleotide + L-threonine => L-2-amino-3-oxobutanoic acid + proton + Nicotinamide adenine dinucleotide - reduced  (cytosol)
   Genes: 1274814.3.4493.peg

18. L-Threonine Deaminase (THRD_L), EC 4.3.1.19
   L-threonine => 2-Oxobutanoate + Ammonium  (cytosol)
   Genes: 1274814.3.3976_2.peg or 1274814.3.4648_3.peg

19. O-carbamoyl-L-serine ammonia-lyase (decarboxylating; pyruvate-forming) (OCSERAL)
   Water + proton + O-Carbamoyl-L-serine <=> Carbon dioxide + 2 Ammonium + Pyruvate  (cytosol)
   Genes: WP_000624302.1 or WP_000626396.1

20. Phosphoserine Transaminase (PSERT), EC 2.6.1.52
   3-phosphonatooxypyruvate(3-) + L-glutamate => 2-Oxoglutarate + O-Phospho-L-serine  (cytosol)
   Genes: 1274814.3.1743_2.peg

21. Phosphoserine Phosphatase (L-Serine) (PSP_L), EC 3.1.3.3
   Water + O-Phospho-L-serine => hydrogenphosphate + L-serine  (cytosol)
   Genes: 1274814.3.693_4.peg

22. d_Serine deaminase (SERD_D), EC 4.3.1.18
   D-serine => Ammonium + Pyruvate  (cytosol)
   Genes: WP_000426427.1 or APECO78_RS16225